Citrate cycle (TCA cycle) in Lactiplantibacillus plantarum WCFS1
Subsystem of model_Lplantarum_sampler (BioSystemsUM/merlinv4_paper), a genome-scale metabolic model of Lactiplantibacillus plantarum WCFS1. It holds 5 reactions and 10 genes.

reaction | equation | compartment | EC | gene rule | PMID
R00342__in: (S)-Malate + NAD+ <=> Oxaloacetate + NADH + H+ | NAD+ + (S)-Malate <-> H+ + NADH + Oxaloacetate | inside | 1.1.1.37, 1.1.1.299 | lp_3150 or lp_1082 | -
R00341__in: ATP + Oxaloacetate <=> ADP + Phosphoenolpyruvate + CO2 | ATP + Oxaloacetate <-> Phosphoenolpyruvate + ADP + CO2 | inside | 4.1.1.49 | lp_3418 | -
R00344__in: ATP + Pyruvate + HCO3- <=> ADP + Orthophosphate + Oxaloacetate | ATP + Pyruvate + HCO3- <-> ADP + Orthophosphate + Oxaloacetate | inside | 6.4.1.1 | lp_2136 | -
R01082__in: (S)-Malate <=> Fumarate + H2O | (S)-Malate <-> H2O + Fumarate | inside | 4.2.1.2 | lp_1112 or lp_2830 or (lp_1090 and lp_1089) | -
R00014__in: Pyruvate + Thiamin diphosphate <=> 2-(alpha-Hydroxyethyl)thiamine diphosphate + CO2 | Thiamin diphosphate + Pyruvate <-> 2-(alpha-Hydroxyethyl)thiamine diphosphate + CO2 | inside | 4.1.1.1, 2.2.1.6, 1.2.4.1 | lp_2154 or lp_2153 | -

Genes: lp_3418, lp_3150, lp_1082, lp_2136, lp_1112, lp_2830, lp_1090, lp_1089, lp_2154, lp_2153